Organism: Rattus norvegicus
Category: Metabolite Pathway / Metabolic
Propagated by homology from PW016052

## Reactions
1. PC(16:1(9Z)/18:3(6Z,9Z,12Z)) + L-Serine => Choline + PS(16:1(9Z)/18:3(6Z,9Z,12Z)); catalysed by Phosphatidylserine synthase 1 (Ptdss1); EC 2.7.8.-
2. Transport: PS(16:1(9Z)/18:3(6Z,9Z,12Z)) [Endoplasmic Reticulum Membrane] => PS(16:1(9Z)/18:3(6Z,9Z,12Z)) [Mitochondrial Inner Membrane]
3. PS(16:1(9Z)/18:3(6Z,9Z,12Z)) => Carbon dioxide + PE(16:1(9Z)/18:3(6Z,9Z,12Z)); catalysed by Phosphatidylserine decarboxylase proenzyme, mitochondrial (Pisd)
4. Transport: PE(16:1(9Z)/18:3(6Z,9Z,12Z)) [Endoplasmic Reticulum Membrane] => PE(16:1(9Z)/18:3(6Z,9Z,12Z)) [Mitochondrial Inner Membrane]
5. Ethanolamine + Adenosine triphosphate => Adenosine diphosphate + Hydrogen Ion + O-Phosphoethanolamine; catalysed by Choline/ethanolamine kinase (Chka); EC 2.7.1.82
6. Cytidine triphosphate + O-Phosphoethanolamine => CDP-Ethanolamine + Pyrophosphate; catalysed by Ethanolamine-phosphate cytidylyltransferase (Pcyt2); EC 2.7.7.14
7. CDP-Ethanolamine + DG(16:1(9Z)/18:3(6Z,9Z,12Z)/0:0) => Cytidine monophosphate + PE(16:1(9Z)/18:3(6Z,9Z,12Z)); catalysed by Cholinephosphotransferase 1 (Chpt1)

## Linked pathways
Phosphatidylcholine Biosynthesis via PC(16:1(9Z)/18:3(6Z,9Z,12Z))

## Proteins
Phosphatidylserine decarboxylase proenzyme, mitochondrial (Pisd, D3ZAW2); Phosphatidylserine synthase 1 (Ptdss1, Q5PQL5); Ethanolamine-phosphate cytidylyltransferase (Pcyt2, O88637); Choline kinase alpha (Chka, Q01134); Cholinephosphotransferase 1 (Chpt1, Q66H21)

## Metabolites
Adenosine diphosphate; Adenosine triphosphate; CDP-Ethanolamine; Carbon dioxide; Choline; Cytidine monophosphate; Cytidine triphosphate; DG(16:1(9Z)/18:3(6Z,9Z,12Z)/0:0); Ethanolamine; Hydrogen Ion; L-Serine; O-Phosphoethanolamine; PC(16:1(9Z)/18:3(6Z,9Z,12Z)); PE(16:1(9Z)/18:3(6Z,9Z,12Z)); PS(16:1(9Z)/18:3(6Z,9Z,12Z)); Pyrophosphate

## Summary
Phosphatidylethanolamines (PE) are a class of phospholipids that incorporate a phosphoric acid headgroup into a diacylglycerol backbone. They are the second most abundant phospholipid in eukaryotic cell membranes, and contrary to phosphatidylcholine, it is concentrated with phosphatidylserine in the cell membrane's inner leaflet. In the visualization, all enzymes that are dark green in colour are membrane-localized. The first pathway synthesizes phosphatidylethanolamine from ethanolamine via the Kennedy pathway. First, the cytosol-localized enzyme choline/ethanolamine kinase catalyzes the conversion of choline into phosphocholine. Second, choline-phosphate cytidylyltransferase, localized to the endoplasmic reticulum membrane, catalyzes the conversion of phosphocholine to CDP-choline. Last, choline/ethanolaminephosphotransferase catalyzes phosphatidylcholine biosynthesis from CDP-choline. It requires either magnesium or manganese ions as cofactors. Phosphatidylethanolamine is also synthesized from phosphatidylserine at the mitochondrial inner membrane by phosphatidylserine decarboxylase. Phosphatidylserine, itself, is synthesized using a base-exchange reaction with phosphatidylcholine. This reaction is catalyzed by phosphatidylserine synthase which is located in the endoplasmic reticulum membrane.

## References
PMID 15057822, PMID 15632090, PMID 22673903, PMID 15489334, PMID 6862014, PMID 2618245

Pathway: Phosphatidylethanolamine Biosynthesis PE(16:1(9Z)/18:3(6Z,9Z,12Z)) (SMP0087595, PW088614)